Cardiolipin Biosynthesis CL(12:0/14:0/i-19:0/23:0) (PW191951)

Organism: Homo sapiens
Category: Metabolic

Description:
Cardiolipin (CL) is an important component of the inner mitochondrial membrane where it constitutes about 20% of the total lipid composition. It is essential for the optimal function of numerous enzymes that are involved in mitochondrial energy metabolism (Wikipedia). Cardiolipin biosynthesis occurs mainly in the mitochondria, but there also exists an alternative synthesis route for CDP-diacylglycerol that takes place in the endoplasmic reticulum. This second route may supplement this pathway. All membrane-localized enzymes are coloured dark green in the image. First, dihydroxyacetone phosphate (or glycerone phosphate) from glycolysis is used by the cytosolic enzyme glycerol-3-phosphate dehydrogenase [NAD(+)] to synthesize sn-glycerol 3-phosphate. Second, the mitochondrial outer membrane enzyme glycerol-3-phosphate acyltransferase esterifies an acyl-group to the sn-1 position of sn-glycerol 3-phosphate to form 1-acyl-sn-glycerol 3-phosphate (lysophosphatidic acid or LPA). Third, the enzyme 1-acyl-sn-glycerol-3-phosphate acyltransferase converts LPA into phosphatidic acid (PA or 1,2-diacyl-sn-glycerol 3-phosphate) by esterifying an acyl-group to the sn-2 position of the glycerol backbone. PA is then transferred to the inner mitochondrial membrane to continue cardiolipin synthesis. Fourth, magnesium-dependent phosphatidate cytidylyltransferase catalyzes the conversion of PA into CDP-diacylglycerol. Fifth, CDP-diacylglycerol--glycerol-3-phosphate 3-phosphatidyltransferase synthesizes phosphatidylglycerophosphate (PGP). Sixth, phosphatidylglycerophosphatase and protein-tyrosine phosphatase dephosphorylates PGP to form phosphatidylglycerol (PG). Last, cardiolipin synthase catalyzes the synthesis of cardiolipin by transferring a phosphatidyl group from a second CDP-diacylglycerol to PG. It requires a divalent metal cation cofactor.

References:
PMID 16678169, PMID 21173190, PMID 22409430, PMID 16460752